A KEGG organism pathway
Organism: Halomicrobium mukohataei JP60 (Prokaryotes > Archaea > Methanobacteriota > Halomicrobium)
The steps and any description are KEGG's general ones. This genome's genes are matched to them by orthology.

Reactions:
  L-Methionine => S-Adenosyl-L-methionine. Orthophosphate + Diphosphate + S-Adenosyl-L-methionine <=> ATP + L-Methionine + H2O (R00177, EC 2.5.1.6). Catalysed by S-adenosylmethionine synthetase: E5139_14665.
  3-Dehydroshikimate => 3,5-Dehydroshikimate. 3-Dehydroshikimate + NADP+ <=> 3,5-Dehydroshikimate + NADPH + H+ (R12885, EC 1.1.1.25). Catalysed by shikimate dehydrogenase: E5139_01940.

This pathway is Biosynthesis of various plant secondary metabolites - Halomicrobium mukohataei JP60.
KEGG pathway halz00999
Class: Metabolism > Biosynthesis of other secondary metabolites
